# Cardiolipin Biosynthesis CL(16:0/a-17:0/21:0/22:0) (SMP0282710)

Organism: Mus musculus
Category: Metabolite Pathway / Metabolic

## Description
Cardiolipin (CL) is an important component of the inner mitochondrial membrane where it constitutes about 20% of the total lipid composition. It is essential for the optimal function of numerous enzymes that are involved in mitochondrial energy metabolism (Wikipedia). Cardiolipin biosynthesis occurs mainly in the mitochondria, but there also exists an alternative synthesis route for CDP-diacylglycerol that takes place in the endoplasmic reticulum. This second route may supplement this pathway. All membrane-localized enzymes are coloured dark green in the image. First, dihydroxyacetone phosphate (or glycerone phosphate) from glycolysis is used by the cytosolic enzyme glycerol-3-phosphate dehydrogenase [NAD(+)] to synthesize sn-glycerol 3-phosphate. Second, the mitochondrial outer membrane enzyme glycerol-3-phosphate acyltransferase esterifies an acyl-group to the sn-1 position of sn-glycerol 3-phosphate to form 1-acyl-sn-glycerol 3-phosphate (lysophosphatidic acid or LPA). Third, the enzyme 1-acyl-sn-glycerol-3-phosphate acyltransferase converts LPA into phosphatidic acid (PA or 1,2-diacyl-sn-glycerol 3-phosphate) by esterifying an acyl-group to the sn-2 position of the glycerol backbone. PA is then transferred to the inner mitochondrial membrane to continue cardiolipin synthesis. Fourth, magnesium-dependent phosphatidate cytidylyltransferase catalyzes the conversion of PA into CDP-diacylglycerol. Fifth, CDP-diacylglycerol--glycerol-3-phosphate 3-phosphatidyltransferase synthesizes phosphatidylglycerophosphate (PGP). Sixth, phosphatidylglycerophosphatase and protein-tyrosine phosphatase dephosphorylates PGP to form phosphatidylglycerol (PG). Last, cardiolipin synthase catalyzes the synthesis of cardiolipin by transferring a phosphatidyl group from a second CDP-diacylglycerol to PG. It requires a divalent metal cation cofactor.

## References
PMID 3027100, PMID 3755721, PMID 3015943, PMID 1721057, PMID 16682971, PMID 16141072